AGORA2 Escherichia coli 9 0111: Aminobenzoate degradation
Organism: Escherichia coli 9 0111
6 reactions and 7 genes.

- 4-hydroxybenzoate + H+ <=> CO2 + Phenol in the cytosol. 4 hydroxybenzoate carboxy lyase phenol forming, encoded by EC90111_RS08935.
- 4-nitrophenyl phosphate(2-) + H2O => H+ + phosphate + 4-Hydroxynitrobenzene, p-Nitrophenol in the cytosol. 4-Nitrophenyl phosphate phosphohydrolase (EC 3.1.3.1, 3.1.3.2, 3.1.3.41), encoded by WP_001297128.1 or EC90111_RS16795 or EC90111_RS02385.
- anthranilate + ATP <=> N-Adenylylanthranilate + Diphosphate in the cytosol. ATP:anthranilate N-adenylyltransferase, encoded by EC90111_RS09400.
- 4-Aminobenzoate + 2 H+ + NADPH + O2 => 4-Aminophenol + CO2 + H2O + NADP+ in the cytosol. 4-aminobenzoate,NADPH:oxygen oxidoreductase (1-hydroxylating, decarboxylating), encoded by EC90111_RS08080.
- 4-Aminobenzoate + 2 H+ + NADH + O2 => 4-Aminophenol + CO2 + H2O + NAD+ in the cytosol. 4-aminobenzoate,NADH:oxygen oxidoreductase (1-hydroxylating, decarboxylating), encoded by EC90111_RS08080.
- Benzamide + H2O => benzoate + Ammonium in the cytosol. Acylamide aminohydrolase (EC 3.5.1.4), encoded by EC90111_RS01740.

Genes: EC90111_RS08935, WP_001297128.1, EC90111_RS16795, EC90111_RS02385, EC90111_RS09400, EC90111_RS08080, EC90111_RS01740